One subsystem of iYY1101 (diCenzo-Lab/011_2023_Soybean_FBA), a genome-scale metabolic model of an organism or community that the file does not name: 3 reactions and 5 genes.

reaction | equation | compartment | EC | gene rule | PMID
UTP:alpha-D-glucose-1-phosphate uridylyltransferase | H+ + UTP + D-Glucose 1-phosphate <=> Diphosphate + UDPglucose | cytoplasm | 2.7.7.9 | blr1499 | -
ATP:alpha-D-glucose 6-phosphotransferase | ATP + alpha-D-Glucose => ADP + alpha-D-Glucose 6-phosphat | cytoplasm | 2.7.1.2 | blr4550 or blr4658 | -
alpha-D-Glucose 1-phosphate 1,6-phosphomutase | H+ + D-Glucose 1-phosphate <=> alpha-D-Glucose 6-phosphat | cytoplasm | 5.4.2.2 | bll8126 or blr2389 | -

Subsystem: bja00052 bja00500 bja00520